One subsystem of SRR9274813.asm1 (Gibbons-Lab/2021_microbiome_course_data), a genome-scale metabolic model of an organism or community that the file does not name: 12 reactions and 15 genes.
The model file names no subsystems; reactions are grouped by the subsystem or pathway that their identifiers have in BiGG, VMH, KEGG or MetaCyc, so a group may be only a fragment of its pathway.

- (S)-2-Hydroxyglutarate + NAD+ <=> 2-Oxoglutarate + H+ + NADH in the cytosol. (S)-alpha-hydroxyglutarate dehydrogenase (EC 1.1.1.272, 1.1.1.399), encoded by k141_39_99.
- ATP + (R)-Glycerate => D-Glycerate 2-phosphate + ADP + H+ in the cytosol. Glycerate kinase (EC 2.7.1.165, 2.7.1.31), encoded by k141_36_6.
- L-Aspartate 4-semialdehyde + H+ + NADH => L-Homoserine + NAD+ in the cytosol. Homoserine dehydrogenase  NADH   irreversible (EC 1.1.1.3), encoded by k141_43_1.
- 3-Phospho-D-glycerate + NAD+ => 3-Phosphohydroxypyruvate + H+ + NADH in the cytosol. Phosphoglycerate dehydrogenase (EC 1.1.1.95), encoded by k141_39_99 or k141_42_10 or k141_50_79.
- 3-Phosphohydroxypyruvate + L-Glutamate => 2-Oxoglutarate + O-Phospho-L-serine in the cytosol. Phosphoserine transaminase (EC 2.6.1.52), encoded by k141_50_4.
- H2O + O-Phospho-L-serine => Phosphate + L-Serine in the cytosol. Phosphoserine phosphatase (L-serine) (EC 3.1.3.3), encoded by k141_18_11 or k141_49_82 or (k141_41_51 and k141_49_82).
- L-Serine + 5,6,7,8-Tetrahydrofolate <=> Glycine + H2O + 5,10-Methylenetetrahydrofolate in the cytosol. Glycine hydroxymethyltransferase, reversible (EC 2.1.2.1), encoded by k141_0_11 or k141_30_9.
- L-Serine => Ammonium + Pyruvate in the cytosol. L-serine deaminase (EC 4.3.1.15, 4.3.1.17, 4.3.1.19), encoded by k141_21_166 or k141_6_52.
- H2O + O-Phospho-L-serine => Phosphate + L-Serine in the periplasm. Phospho-L-serine phosphatase (periplasmic) (EC 3.1.3.3), encoded by k141_20_13.
- H2O + O2 + Sarcosine => Formaldehyde + Glycine + Hydrogen peroxide in the cytosol. Sarcosine oxidase (EC 1.5.3.1), no gene assigned.
- D-Serine => Ammonium + Pyruvate in the cytosol. D-serine deaminase (EC 4.3.1.18), encoded by k141_21_166.
- NAD+ + L-Threonine => L-2-Amino-3-oxobutanoate + H+ + NADH in the cytosol. L-threonine dehydrogenase (EC 1.1.1.103), encoded by k141_49_229.

Subsystem: Glycine and Serine Metabolism